EMBL GEMs Anaerococcus vaginalis PH9: genome-scale metabolic model of Anaerococcus vaginalis PH9
Built automatically with CarveMe from the RefSeq genome (Machado et al. 2018, PMID 30192979).

The model has 890 reactions, 714 metabolites and 333 genes. Metabolites by compartment: cytosol 534, extracellular space 106, periplasm 74.
The model file names no subsystems; reactions are grouped by the subsystem or pathway that their identifiers have in BiGG, VMH, KEGG or MetaCyc, so a group may be only a fragment of its pathway.

Subsystems (reactions, genes):
- Exchange and demand reactions: 107, 0
- Cofactor and Prosthetic Group Biosynthesis: 70, 35
- Glycerophospholipid metabolism: 67, 9
- Alternate Carbon Metabolism: 63, 43
- Nucleotide Salvage Pathway: 60, 30
- Transport: 58, 56
- Transport, Inner Membrane: 56, 20
- Membrane Lipid Metabolism: 38, 6
- Cell Envelope Biosynthesis: 35, 15
- Transport, extracellular: 30, 14
- Glycolysis / Gluconeogenesis: 19, 23
- Transport, Outer Membrane Porin: 15, 0
- Reactions with no subsystem: 14, 13
- Purine and Pyrimidine Biosynthesis: 13, 10
- Inorganic Ion Transport and Metabolism: 13, 5
- Tyrosine, Tryptophan, and Phenylalanine Metabolism: 12, 7
- Methionine Metabolism: 11, 7
- Membrane Metabolism: 11, 1
- Valine, leucine, and isoleucine metabolism: 10, 5
- Arginine and proline metabolism: 9, 6
- Pentose phosphate pathway: 9, 9
- Pyruvate metabolism: 8, 8
- Cysteine Metabolism: 8, 7
- Threonine and Lysine Metabolism: 7, 4
- Glycine and Serine Metabolism: 7, 9
- 4 hydroxyphenylacetate catabolism: 6, 1
- Folate Metabolism: 6, 3
- Nucleotides and nucleic acids: 6, 2
- Transport, Outer Membrane: 5, 0
- Lipids: 5, 2
- Citric Acid Cycle: 5, 2
- Methylglyoxal Metabolism: 5, 5
- Fatty acid synthesis: 5, 0
- Amino Acid Metabolism: 4, 2
- Aromatic Compound degradation: 4, 1
- Amino acids and related molecules: 4, 2
- Valine, leucine and isoleucine degradation: 4, 2
- Energy Metabolism: 4, 3
- Glutamate metabolism: 4, 3
- Nucleotide Metabolism: 3, 3
- Alanine and Aspartate Metabolism: 3, 2
- Butanoate metabolism: 3, 1
- Fatty Acid Metabolism: 3, 0
- Starch and sucrose metabolism: 3, 2
- Galactose metabolism: 3, 0
- Central Metabolism: 3, 3
- Vitamins and Cofactor Biosynthesis: 3, 2
- Tyrosine metabolism: 2, 1
- Fatty Acid Degradation: 2, 2
- Nucleotides: 2, 1
- Purine metabolism: 2, 1
- Histidine metabolism: 2, 2
- Carbohydrates and related molecules: 2, 1
- Pyrimidine metabolism: 2, 1
- Secondary transporters: 2, 1
- Riboflavin metabolism: 2, 1
- Fructose and mannose metabolism: 2, 3
- Glyoxylate and dicarboxylate metabolism: 2, 1
- NAD Metabolism: 2, 2
- Biomass and maintenance functions: 2, 3
- Aromatic Compounds Degradation, B Ketoadipate pathway: 1, 0
- Benzoate degradation: 1, 1
- Murein Biosynthesis: 1, 0
- Pyruvate Met: 1, 1
- Coenzymes and prosthetic groups: 1, 0
- Nitrogen metabolism: 1, 1
- Putative Transporters: 1, 0
- Glycerolipid metabolism: 1, 1
- Glyoxylate Metabolism: 1, 1
- Glutathione metabolism: 1, 1
- Citrate cycle (TCA cycle): 1, 1
- Murein Recycling: 1, 1
- Nicotinate and nicotinamide metabolism: 1, 1
- Nitrite metabolism: 1, 1
- Sulfur metabolism: 1, 0
- Propanoate metabolism: 1, 0
- Raffinose Metabolism: 1, 2
- Oxidoreduction of electron transfer metabolites: 1, 0
- ATP-driven transport: 1, 5
- Glycine, serine, alanine, and threonine metabolism: 1, 1
- Oxidative Phosphorylation: 1, 4
- Tryptophan metabolism: 1, 1
- Aminosugar metabolism: 1, 1

Biomass reaction Biomass reaction: 0.000215957 10-Formyltetrahydrofolate + 0.497466 L-Alanine + 0.000215957 S-Adenosyl-L-methionine + 0.286451 L-Arginine + 0.233442 L-Asparagine + 0.233442 L-Aspartate + 52.4155 ATP + 0.00504062 Calcium + 0.00504062 Chloride + 0.000557809 Coenzyme A + 9.68419e-05 Co2+ + 0.129292 CTP + 0.000686609 Cu2+ + 0.0886878 L-Cysteine + 0.0253397 DATP + 0.0261638 DCTP + 0.0261638 DGTP + 0.0253397 DTTP + 0.000215957 Flavin adenine dinucleotide oxidized + 0.00650293 Fe2+ + 0.00756142 Fe3+ + 0.254849 L-Glutamine + 0.254849 L-Glutamate + 0.59329 Glycine + 0.208303 GTP + 47.0666 H2O + 0.0917461 L-Histidine + 0.281354 L-Isoleucine + 0.189029 Potassium + 0.436303 L-Leucine + 0.332324 L-Lysine + 0.148832 L-Methionine + 0.00840103 Magnesium + 0.000215957 5,10-Methylenetetrahydrofolate + 0.000669178 Mn2+ + 9.68419e-05 Menaquinol 8 + 0.00177318 Nicotinamide adenine dinucleotide + 0.000432883 Nicotinamide adenine dinucleotide phosphate + 0.179414 L-Phenylalanine + 0.214074 L-Proline + 0.000215957 Pyridoxal 5'-phosphate + 0.000215957 Riboflavin + 0.208977 L-Serine + 0.004201 Sulfate + 0.000215957 5,6,7,8-Tetrahydrofolate + 0.000215957 Thiamine diphosphate + 0.245675 L-Threonine + 0.0550478 L-Tryptophan + 0.133541 L-Tyrosine + 0.0968419 Undecaprenyl-diphospho-N-acetylmuramoyl-(N-acetylglucosamine)-L-ala-D-glu-meso-2,6-diaminopimeloyl-D-ala-D-ala + 0.139553 UTP + 0.409798 L-Valine + 0.000330231 Zinc => 52.2462 ADP + 52.2462 H+ + 52.242 Phosphate + 0.749462 Diphosphate